Pyruvate metabolism in Hafnia alvei ATCC 51873
Subsystem of AGORA 1.03 Hafnia alvei ATCC 51873, a genome-scale metabolic model of Hafnia alvei ATCC 51873. It holds 29 reactions and 41 genes.

1. aldehyde dehydrogenase (aminoacetaldehyde, nad[c])
   Aminoacetaldehyde + H2O + NAD+ ⇌ Glycine + 2 H+ + NADH  (cytosol)
   Genes: g.23113.CDS.4185

2. 2-Oxogluterate synthase
   CO2 + NADH + Succinyl-CoA → 2-Oxoglutarate + CoA + NAD+  (cytosol)
   Genes: 1002364.3.peg.4065 or 1002364.3.peg.4066

3. alcohol dehydrogenase (glycerol), EC 1.1.1.21, 1.1.1.72
   D-Glyceraldehyde + H+ + NADH ⇌ Glycerol + NAD+  (cytosol)
   Genes: g.23113.CDS.2842 or g.23113.CDS.918 or g.23113.CDS.3296 or g.23113.CDS.2738

4. Lactaldehyde Dehydrogenase, EC 1.2.1.22
   H2O + (S)-lactaldehyde + NAD+ → 2 H+ + (S)-lactate + NADH  (cytosol)
   Genes: g.23113.CDS.3790

5. S lactate acetaldehyde lyase formate forming, irreversible
   (S)-lactate → acetaldehyde + Formate  (cytosol)
   Genes: g.23113.CDS.1764

6. acetaldehyde dehydrogenase (acetylating), EC 1.2.1.10
   acetaldehyde + CoA + NAD+ ⇌ Acetyl-CoA + H+ + NADH  (cytosol)
   Genes: g.23113.CDS.2738

7. Acetyl-CoA:carbon-dioxide ligase (ADP-forming)
   Acetyl-CoA + Carboxybiotin-carboxyl-carrier protein → Holocarboxylase (biotin covalent bound to Lys residue of apoC) + Malonyl-CoA  (cytosol)
   Genes: (g.23113.CDS.2600) and (g.23113.CDS.2858)

8. Pyruvate-flavodoxin oxidoreductase (EC 1.2.7.-)
   Acetyl-CoA + CO2 + Reduced ferredoxin ⇌ CoA + Oxidized ferredoxin + H+ + pyruvate  (cytosol)
   Genes: g.23113.CDS.974

9. D-Lactate Dehydrogenase, EC 1.1.1.28
   (R)-lactate + NAD+ ⇌ H+ + NADH + pyruvate  (cytosol)
   Genes: ((g.23113.CDS.312 or g.23113.CDS.1780)) or ((g.23113.CDS.1780 or g.23113.CDS.312))

10. pyruvate formate lyase, EC 2.3.1.54
   CoA + pyruvate → Acetyl-CoA + Formate  (cytosol)
   Genes: ((g.23113.CDS.1474 or g.23113.CDS.1252 or g.23113.CDS.2841 or g.23113.CDS.3701 or g.23113.CDS.790)) or ((g.23113.CDS.3842 or g.23113.CDS.2943 or g.23113.CDS.921))

11. phosphotransacetylase, EC 2.3.1.8
   Acetyl-CoA + phosphate ⇌ Acetyl phosphate + CoA  (cytosol)
   Genes: g.23113.CDS.2141

12. acetate kinase, EC 2.7.2.1, 2.7.2.15
   acetate + ATP ⇌ Acetyl phosphate + ADP  (cytosol)
   Genes: g.23113.CDS.1130 or g.23113.CDS.2885

13. acylphosphatase (2), EC 3.6.1.7
   Acetyl phosphate + H2O → acetate + H+ + phosphate  (cytosol)
   Genes: g.23113.CDS.3952

14. Pyrophosphate:acetate phosphotransferase
   acetate + Diphosphate → Acetyl phosphate + phosphate  (cytosol)
   Genes: g.23113.CDS.4359

15. pyruvate oxidase
   H2O + pyruvate + Ubiquinone-8 → acetate + CO2 + Ubiquinol-8  (cytosol)
   Genes: g.23113.CDS.3673

16. pyruvate decarboxylase, EC 4.1.1.1
   H+ + pyruvate → acetaldehyde + CO2  (cytosol)
   Genes: ((g.23113.CDS.3447)) or ((g.23113.CDS.3447))

17. L-Lactate dehydrogenase, irreversible
   2 Ferricytochrome c + (S)-lactate → 2 Ferrocytochrome C + 2 H+ + pyruvate  (cytosol)
   Genes: g.23113.CDS.3465

18. L-Lactate dehydrogenase (ubiquinone), EC 1.1.2.3
   (S)-lactate + Ubiquinone-8 → pyruvate + Ubiquinol-8  (cytosol)
   Genes: g.23113.CDS.3465

19. L-Lactate dehydrogenase (menaquinone), EC 1.1.2.3
   (S)-lactate + Menaquinone 8 → Menaquinol 8 + pyruvate  (cytosol)
   Genes: g.23113.CDS.3465

20. Lactaldehyde reductase (glycolaldehyde)
   glycolaldehyde + H+ + NADH ⇌ 1,2-Ethanediol + NAD+  (cytosol)
   Genes: g.23113.CDS.2452

21. Malic Enzyme (NADP), EC 1.1.1.40
   (S)-malate(2-) + NADP+ → CO2 + NADPH + pyruvate  (cytosol)
   Genes: g.23113.CDS.688

22. Dihydroxyacetone phosphotransferase, EC 2.7.1.121
   glycerone + Phosphoenolpyruvate → Dihydroxyacetone phosphate + pyruvate  (cytosol)
   Genes: ((g.23113.CDS.2614)) or ((g.23113.CDS.2614)) or ((g.23113.CDS.2614)) or ((g.23113.CDS.2395 or g.23113.CDS.2735)) or ((g.23113.CDS.2614)) or ((g.23113.CDS.2849))

23. Methylglyoxal Synthase, EC 4.2.3.3
   Dihydroxyacetone phosphate → methylglyoxal + phosphate  (cytosol)
   Genes: g.23113.CDS.3386

24. Lactoylglutathione Lyase, EC 4.4.1.5
   Reduced glutathione + methylglyoxal → (R)-S-lactoylglutathionate(1-)  (cytosol)
   Genes: g.23113.CDS.3756

25. Hydroxyacylglutathione Hydrolase, EC 3.1.2.6
   H2O + (R)-S-lactoylglutathionate(1-) → Reduced glutathione + H+ + (R)-lactate  (cytosol)
   Genes: g.23113.CDS.924

26. D-Lactate dehydrogenase irreversible
   2 Ferricytochrome c + (R)-lactate → 2 Ferrocytochrome C + 2 H+ + pyruvate  (cytosol)
   Genes: g.23113.CDS.1780 or g.23113.CDS.312

27. D-lactate dehydrogenase
   (R)-lactate + Ubiquinone-8 → pyruvate + Ubiquinol-8  (cytosol)
   Genes: g.23113.CDS.312 or g.23113.CDS.1780

28. phosphoenolpyruvate carboxylase, EC 4.1.1.31
   CO2 + H2O + Phosphoenolpyruvate → H+ + Oxaloacetate + phosphate  (cytosol)
   Genes: g.23113.CDS.2082

29. Pyrophosphate:oxaloacetate carboxy-lyase (transphosphorylating)
   Oxaloacetate + Diphosphate → CO2 + Phosphoenolpyruvate + phosphate  (cytosol)
   Genes: g.23113.CDS.1047

Genes: g.23113.CDS.4185, g.23113.CDS.2738, g.23113.CDS.2600, g.23113.CDS.2858, g.23113.CDS.1130, g.23113.CDS.2885, g.23113.CDS.3952, 1002364.3.peg.4065, 1002364.3.peg.4066, g.23113.CDS.2842, g.23113.CDS.918, g.23113.CDS.3296, g.23113.CDS.2614, g.23113.CDS.2395, g.23113.CDS.2735, g.23113.CDS.2849, g.23113.CDS.1780, g.23113.CDS.312, g.23113.CDS.924, g.23113.CDS.1764, g.23113.CDS.3790, g.23113.CDS.2452, g.23113.CDS.3756, g.23113.CDS.3465, g.23113.CDS.688, g.23113.CDS.3386, g.23113.CDS.1474, g.23113.CDS.1252, g.23113.CDS.2841, g.23113.CDS.3701, g.23113.CDS.790, g.23113.CDS.3842, g.23113.CDS.2943, g.23113.CDS.921, g.23113.CDS.974, g.23113.CDS.3673, g.23113.CDS.2082, g.23113.CDS.4359, g.23113.CDS.1047, g.23113.CDS.2141, g.23113.CDS.3447